One subsystem of R_gnavus (DriesClose/Validation-PaRMMoSaHN), a genome-scale metabolic model of an organism or community that the file does not name: 9 reactions and 1 gene.

reaction | equation | compartment | EC | gene rule | PMID
Androsterone:NAD+ oxidoreductase | NAD + Androsterone <=> H+ + NADH + Androstanedione | cytosol | 1.1.1.213 | BPNJPA_00280 | -
Androsterone:NADP+ oxidoreductase | NADP + Androsterone <=> H+ + NADPH + Androstanedione | cytosol | 1.1.1.213 | BPNJPA_00280 | -
3alpha,7alpha-Dihydroxy-5beta-cholestane:NAD+ oxidoreductase (B-specific) | NAD + 5beta-Cholestane-3alpha,7alpha-diol <=> H+ + NADH + 7alpha-Hydroxy-5beta-cholestan-3-one | cytosol | 1.1.1.213 | BPNJPA_00280 | -
3alpha,7alpha-Dihydroxy-5beta-cholestane:NADP+ oxidoreductase (B-specific) | NADP + 5beta-Cholestane-3alpha,7alpha-diol <=> H+ + NADPH + 7alpha-Hydroxy-5beta-cholestan-3-one | cytosol | 1.1.1.213 | BPNJPA_00280 | -
3alpha,7alpha,12alpha-Trihydroxy-5beta-cholestane:NAD+ oxidoreductase (B-specific) | NAD + 3alpha,7alpha,12alpha-Trihydroxycoprostane <=> H+ + NADH + 7alpha,12alpha-Dihydroxy-5beta-cholestan-3-one | cytosol | 1.1.1.213 | BPNJPA_00280 | -
3alpha,7alpha,12alpha-Trihydroxy-5beta-cholestane:NADP+ oxidoreductase (B-specific) | NADP + 3alpha,7alpha,12alpha-Trihydroxycoprostane <=> H+ + NADPH + 7alpha,12alpha-Dihydroxy-5beta-cholestan-3-one | cytosol | 1.1.1.213 | BPNJPA_00280 | -
3alpha-hydroxy-5alpha-pregnan-20-one:NADP+ 3-oxidoreductase(A-specific) | H+ + NADPH + 5alpha-Pregnane-3,20-dione <=> NADP + 3-alpha-OH DHP | cytosol | 1.1.1.213 | BPNJPA_00280 | -
3alpha,21-dihydroxy-5alpha-pregnan-20-one:NADP+ 3-oxidoreductase(A-specific) | H+ + NADPH + Allopregnane-21-ol-3,20-dione <=> NADP + 5-alpha-THDOC | cytosol | 1.1.1.213 | BPNJPA_00280 | -
5alpha-pregnane-3alpha,20alpha-diol:NADP+ oxidoreductase(A-specific) | H+ + NADPH + Allopregnan-20alpha-ol-3-one <=> NADP + Allopregnane-3alpha,20alpha-diol | cytosol | 1.1.1.213 | BPNJPA_00280 | -

Subsystem: allopregnanolone biosynthesis